A KEGG organism pathway
Organism: Mycolicibacter sinensis (Prokaryotes > Bacteria > Actinomycetota > Mycolicibacter) (part 3 of 3)
Projected from a reference pathway through KEGG orthologs, so not all of it need apply to this organism.

## Further reactions
  sn-Glycerol 3-phosphate <=> 1-Acyl-sn-glycerol 3-phosphate. sn-Glycerol 3-phosphate + Acyl-CoA <=> 1-Acyl-sn-glycerol 3-phosphate + CoA (R00851, EC 2.3.1.15). Catalysed by glycerol-3-phosphate O-acyltransferase: plsB2 (JDM601_1425).
  D-Ribulose 5-phosphate <=> D-Xylulose 5-phosphate (R01529, EC 5.1.3.1). Catalysed by ribulose-phosphate 3-epimerase: rpe (JDM601_2290).
  2-Polyprenyl-6-methoxy-1,4-benzoquinone <=> 2-Polyprenyl-3-methyl-6-methoxy-1,4-benzoquinone. 2-Polyprenyl-6-methoxy-1,4-benzoquinone + S-Adenosyl-L-methionine <=> 2-Polyprenyl-3-methyl-6-methoxy-1,4-benzoquinone + S-Adenosyl-L-homocysteine (R08774). Catalysed by demethylmenaquinone methyltransferase / 2-methoxy-6-polyprenyl-1,4-benzoquinol methylase: ubiE.
  D-Fructose 6-phosphate <=> D-Fructose 1,6-bisphosphate. ATP + D-Fructose 6-phosphate <=> ADP + D-Fructose 1,6-bisphosphate (R00756, EC 2.7.1.11). Catalysed by ATP-dependent phosphofructokinase / diphosphate-dependent phosphofructokinase: pfkA_1 (JDM601_0646), pfkA (JDM601_2732).
  D-Fructose 1,6-bisphosphate <=> Glycerone phosphate + D-Glyceraldehyde 3-phosphate (R01068, EC 4.1.2.13). Catalysed by fructose-bisphosphate aldolase, class II: fba (JDM601_0357).
  D-Glyceraldehyde 3-phosphate <=> Glycerone phosphate (R01015, EC 5.3.1.1). Catalysed by triosephosphate isomerase (TIM): tpiA (JDM601_2274).
  D-Glyceraldehyde 3-phosphate <=> 3-Phospho-D-glyceroyl phosphate. D-Glyceraldehyde 3-phosphate + Orthophosphate + NAD+ <=> 3-Phospho-D-glyceroyl phosphate + NADH + H+ (R01061, EC 1.2.1.12). Catalysed by glyceraldehyde 3-phosphate dehydrogenase (phosphorylating): gap (JDM601_2276).
  D-Glyceraldehyde 3-phosphate + D-Fructose 6-phosphate <=> D-Erythrose 4-phosphate + D-Xylulose 5-phosphate. D-Fructose 6-phosphate + D-Glyceraldehyde 3-phosphate <=> D-Erythrose 4-phosphate + D-Xylulose 5-phosphate (R01067, EC 2.2.1.1). Catalysed by transketolase: tkt (JDM601_2267).
  D-Glyceraldehyde 3-phosphate + Sedoheptulose 7-phosphate <=> D-Xylulose 5-phosphate + D-Ribose 5-phosphate. Sedoheptulose 7-phosphate + D-Glyceraldehyde 3-phosphate <=> D-Ribose 5-phosphate + D-Xylulose 5-phosphate (R01641, EC 2.2.1.1). Catalysed by transketolase: tkt.
  D-Ribose 5-phosphate <=> 5-Phospho-alpha-D-ribose 1-diphosphate. ATP + D-Ribose 5-phosphate <=> AMP + 5-Phospho-alpha-D-ribose 1-diphosphate (R01049, EC 2.7.6.1). Catalysed by ribose-phosphate pyrophosphokinase: prsA (JDM601_0980).
  D-Ribose 5-phosphate <=> D-Ribulose 5-phosphate (R01056, EC 5.3.1.6). Catalysed by ribose 5-phosphate isomerase B: rpiB (JDM601_1443).
  D-Glyceraldehyde 3-phosphate + Sedoheptulose 7-phosphate <=> D-Erythrose 4-phosphate + D-Fructose 6-phosphate. Sedoheptulose 7-phosphate + D-Glyceraldehyde 3-phosphate <=> D-Erythrose 4-phosphate + D-Fructose 6-phosphate (R08575, EC 2.2.1.2). Catalysed by transaldolase: tal (JDM601_2268).
  D-Fructose 6-phosphate <=> D-Fructose 1,6-bisphosphate. D-Fructose 1,6-bisphosphate + H2O <=> D-Fructose 6-phosphate + Orthophosphate (R00762, EC 3.1.3.11). Catalysed by fructose-1,6-bisphosphatase II: glpX (JDM601_1051).
  D-Fructose 6-phosphate <=> D-Fructose 1,6-bisphosphate. Diphosphate + D-Fructose 6-phosphate <=> Orthophosphate + D-Fructose 1,6-bisphosphate (R00764, EC 2.7.1.90). Catalysed by ATP-dependent phosphofructokinase / diphosphate-dependent phosphofructokinase: pfkA_1, pfkA.
  2-Oxoadipate <=> Glutaryl-CoA. 2-Oxoadipate + CoA + NAD+ <=> Glutaryl-CoA + CO2 + NADH + H+ (R01933, EC 1.2.1.-). Catalysed by dihydrolipoyl dehydrogenase: lpd.
  Glutaryl-CoA <=> Crotonoyl-CoA. Glutaryl-CoA + Electron-transferring flavoprotein <=> Crotonoyl-CoA + Reduced electron-transferring flavoprotein + CO2 (R02488, EC 1.3.8.6). Catalysed by glutaryl-CoA dehydrogenase: fadE7 (JDM601_2943).
  Indole <=> L-Tryptophan. L-Serine + Indole <=> L-Tryptophan + H2O (R00674, EC 4.2.1.20). Catalysed by tryptophan synthase alpha chain: trpA; tryptophan synthase beta chain: trpB.
  Urea <=> Urea-1-carboxylate. ATP + Urea + HCO3- <=> ADP + Orthophosphate + Urea-1-carboxylate (R00774, EC 6.3.4.6). Catalysed by urea/guanidine carboxylase: JDM601_2661.
  L-Arginine <=> Agmatine. L-Arginine <=> Agmatine + CO2 (R00566, EC 4.1.1.19). Catalysed by arginine decarboxylase: JDM601_3087.
  Propanoyl-CoA <=> (S)-Methylmalonyl-CoA. ATP + Propanoyl-CoA + HCO3- <=> ADP + Orthophosphate + (S)-Methylmalonyl-CoA (R01859, EC 6.4.1.3). Catalysed by acetyl-CoA/propionyl-CoA/long-chain acyl-CoA carboxylase, biotin carboxylase, biotin carboxyl carrier protein: accA3; acetyl-CoA/propionyl-CoA carboxylase carboxyl transferase subunit: accD6; propionyl-CoA/long-chain acyl-CoA carboxylase carboxyl transferase subunit: accD5 (JDM601_3039); acyl-CoA carboxylase epsilon subunit: JDM601_3040.
  Prephenate <=> 3-(4-Hydroxyphenyl)pyruvate. Prephenate + NAD+ <=> 3-(4-Hydroxyphenyl)pyruvate + CO2 + NADH + H+ (R01728, EC 1.3.1.12). Catalysed by prephenate dehydrogenase: tyrA (JDM601_4036).
  Isocitrate <=> Oxalosuccinate. Isocitrate + NADP+ <=> Oxalosuccinate + NADPH + H+ (R01899, EC 1.1.1.42). Catalysed by isocitrate dehydrogenase: icd2 (JDM601_3187).
  Oxalosuccinate <=> 2-Oxoglutarate. Oxalosuccinate <=> 2-Oxoglutarate + CO2 (R00268, EC 1.1.1.42). Catalysed by isocitrate dehydrogenase: icd2.
  (S)-Malate <=> Oxaloacetate. (S)-Malate + Quinone <=> Oxaloacetate + Hydroquinone (R00361, EC 1.1.5.4). Catalysed by malate dehydrogenase (quinone): mqo (JDM601_2572).
  (S)-Malate <=> Fumarate. (S)-Malate <=> Fumarate + H2O (R01082, EC 4.2.1.2). Catalysed by fumarate hydratase, class II: fumC (JDM601_1050).
  alpha-D-Glucose 6-phosphate <=> beta-D-Glucose 6-phosphate (R02739, EC 5.3.1.9). Catalysed by glucose-6-phosphate isomerase: pgi (JDM601_0892).
  beta-D-Glucose 6-phosphate <=> D-Glucono-1,5-lactone 6-phosphate. beta-D-Glucose 6-phosphate + NADP+ <=> D-Glucono-1,5-lactone 6-phosphate + NADPH + H+ (R02736, EC 1.1.1.363, 1.1.1.49). Catalysed by glucose-6-phosphate 1-dehydrogenase: zwf1 (JDM601_1977), zwf2 (JDM601_2269).
  D-Glucono-1,5-lactone 6-phosphate <=> 6-Phospho-D-gluconate. D-Glucono-1,5-lactone 6-phosphate + H2O <=> 6-Phospho-D-gluconate (R02035, EC 3.1.1.31). Catalysed by 6-phosphogluconolactonase: devB (JDM601_2271).
  6-Phospho-D-gluconate <=> D-Ribulose 5-phosphate. 6-Phospho-D-gluconate + NADP+ <=> D-Ribulose 5-phosphate + CO2 + NADPH + H+ (R01528, EC 1.1.1.44). Catalysed by 6-phosphogluconate dehydrogenase: gnd1 (JDM601_1938), gnd2 (JDM601_1978).
  6-Phospho-D-gluconate <=> D-Ribulose 5-phosphate. 6-Phospho-D-gluconate + NAD+ <=> D-Ribulose 5-phosphate + CO2 + NADH + H+ (R10221, EC 1.1.1.343). Catalysed by 6-phosphogluconate dehydrogenase: gnd1, gnd2.
  beta-D-Glucose 6-phosphate <=> D-Glucono-1,5-lactone 6-phosphate. beta-D-Glucose 6-phosphate + NAD+ <=> D-Glucono-1,5-lactone 6-phosphate + NADH + H+ (R10907, EC 1.1.1.363). Catalysed by glucose-6-phosphate 1-dehydrogenase: zwf1, zwf2.
  alpha-D-Glucose 6-phosphate <=> beta-D-Fructose 6-phosphate (R02740, EC 5.3.1.9). Catalysed by glucose-6-phosphate isomerase: pgi.
  alpha-D-Glucose 6-phosphate <=> D-Fructose 6-phosphate (R13199, EC 5.3.1.9). Catalysed by glucose-6-phosphate isomerase: pgi.
  D-Glucose 6-phosphate <=> D-Glucose. ATP + D-Glucose <=> ADP + D-Glucose 6-phosphate (R00299, EC 2.7.1.2). Catalysed by glucokinase: JDM601_0673.
  D-Glucose 6-phosphate <=> D-Fructose 6-phosphate (R00771, EC 5.3.1.9). Catalysed by glucose-6-phosphate isomerase: pgi.
  D-Glucose 6-phosphate <=> 1D-myo-Inositol 3-phosphate (R07324, EC 5.5.1.4). Catalysed by myo-inositol-1-phosphate synthase: ino1 (JDM601_4315).
  1D-myo-Inositol 3-phosphate <=> myo-Inositol. 1D-myo-Inositol 3-phosphate + H2O <=> myo-Inositol + Orthophosphate (R01187, EC 3.1.3.25). Catalysed by myo-inositol-1(or 4)-monophosphatase: suhB (JDM601_0231), impA (JDM601_2142).
  Starch <=> D-Glucose 1-phosphate. Starch + Orthophosphate <=> Amylose + D-Glucose 1-phosphate (R02111, EC 2.4.1.1). Catalysed by glycogen phosphorylase: glgP (JDM601_1330); 4-alpha-glucanotransferase: malQ (JDM601_3860).
  Starch <=> Maltose + Dextrin. Starch <=> Dextrin + Maltose (R02112, EC 3.2.1.1). Catalysed by maltose alpha-D-glucosyltransferase / alpha-amylase: treS (JDM601_3861).
  Maltodextrin <=> Maltose. Maltodextrin + H2O <=> Maltose (R11262, EC 3.2.1.1). Catalysed by maltose alpha-D-glucosyltransferase / alpha-amylase: treS.
  alpha,alpha-Trehalose <=> D-Glucose. alpha,alpha-Trehalose + H2O <=> 2 D-Glucose (R00010, EC 3.2.1.28). Catalysed by alpha,alpha-trehalase: JDM601_1510.
  L-Homoserine <=> O-Succinyl-L-homoserine. Succinyl-CoA + L-Homoserine <=> CoA + O-Succinyl-L-homoserine (R01777, EC 2.3.1.46). Catalysed by homoserine O-acetyltransferase/O-succinyltransferase: metX (JDM601_3190).
  O-Succinyl-L-homoserine <=> Succinate + L-Cystathionine. O-Succinyl-L-homoserine + L-Cysteine <=> L-Cystathionine + Succinate (R03260, EC 2.5.1.48). Catalysed by cystathionine gamma-synthase: metB (JDM601_1025).
  Succinate <=> Succinyl-CoA. ATP + Succinate + CoA <=> ADP + Orthophosphate + Succinyl-CoA (R00405, EC 6.2.1.5). Catalysed by succinyl-CoA synthetase alpha subunit: sucD (JDM601_0898); succinyl-CoA synthetase beta subunit: sucC (JDM601_0897).
  Succinate <=> Fumarate. Quinone + Succinate <=> Hydroquinone + Fumarate (R02164, EC 1.3.5.1). Catalysed by succinate dehydrogenase flavoprotein subunit: sdhA (JDM601_0235), sdhA (JDM601_3145); succinate dehydrogenase iron-sulfur subunit: sdhB_1 (JDM601_0234), sdhB (JDM601_3146); succinate dehydrogenase cytochrome b subunit: sdhC (JDM601_3143); succinate dehydrogenase membrane anchor subunit: sdhD (JDM601_3144).
  L-Threonine <=> 2-Oxobutanoate. L-Threonine <=> 2-Oxobutanoate + Ammonia (R00996, EC 4.3.1.19). Catalysed by threonine dehydratase: ilvA.
  beta-Citronellol <=> (R)-(+)-Citronellal. beta-Citronellol + NAD+ <=> (R)-(+)-Citronellal + NADH + H+ (R10125, EC 1.1.1.-). Catalysed by citronellol/citronellal dehydrogenase: JDM601_2079, JDM601_2949.
  Fe-coproporphyrin III <=> Coproporphyrin III. Fe-coproporphyrin III + 2 H+ <=> Coproporphyrin III + Fe2+ (R11329, EC 4.99.1.9). Catalysed by protoporphyrin/coproporphyrin ferrochelatase: hemH.
  Aminofructose 6-phosphate <=> Iminoerythrose 4-phosphate. Aminofructose 6-phosphate + D-Ribose 5-phosphate <=> Iminoerythrose 4-phosphate + Sedoheptulose 7-phosphate (R06590, EC 2.2.1.1). Catalysed by transketolase: tkt.
  AMP <=> ADP. ATP + AMP <=> 2 ADP (R00127, EC 2.7.4.3). Catalysed by adenylate kinase: adk (JDM601_3300).
  IMP <=> 1-(5'-Phosphoribosyl)-5-formamido-4-imidazolecarboxamide. IMP + H2O <=> 1-(5'-Phosphoribosyl)-5-formamido-4-imidazolecarboxamide (R01127, EC 3.5.4.10). Catalysed by phosphoribosylaminoimidazolecarboxamide formyltransferase / IMP cyclohydrolase: purH (JDM601_0905).
  IMP <=> Xanthosine 5'-phosphate. IMP + NAD+ + H2O <=> Xanthosine 5'-phosphate + NADH + H+ (R01130, EC 1.1.1.205). Catalysed by IMP dehydrogenase: guaB3 (JDM601_3222), guaB2 (JDM601_3223).
  Xanthosine 5'-phosphate <=> Xanthine. Xanthosine 5'-phosphate + Diphosphate <=> Xanthine + 5-Phospho-alpha-D-ribose 1-diphosphate (R02142, EC 2.4.2.8). Catalysed by hypoxanthine phosphoribosyltransferase: hpt (JDM601_3906).
  Xanthosine <=> Xanthine. Xanthosine + H2O <=> Xanthine + D-Ribose (R02143, EC 3.2.2.1). Catalysed by purine nucleosidase: iunH (JDM601_3215).
  Xanthosine <=> Xanthine. Xanthosine + Orthophosphate <=> Xanthine + alpha-D-Ribose 1-phosphate (R02297, EC 2.4.2.1). Catalysed by purine-nucleoside phosphorylase: deoD (JDM601_3131).
  L-Asparagine <=> L-Aspartate. L-Asparagine + H2O <=> L-Aspartate + Ammonia (R00485, EC 3.5.1.1). Catalysed by L-asparaginase: ansA (JDM601_2186).
  Sulfate <=> Adenylyl sulfate. ATP + Sulfate <=> Diphosphate + Adenylyl sulfate (R00529, EC 2.7.7.4). Catalysed by bifunctional enzyme CysN/CysC: cysN (JDM601_1280); sulfate adenylyltransferase subunit 2: cysD (JDM601_1279).
  L-Asparagine <=> L-Aspartate. ATP + L-Aspartate + L-Glutamine + H2O <=> AMP + Diphosphate + L-Asparagine + L-Glutamate (R00578, EC 6.3.5.4). Catalysed by asparagine synthase (glutamine-hydrolysing): asnB (JDM601_1701), JDM601_3640.
  Ethanol <=> Acetaldehyde. Ethanol + NADP+ <=> Acetaldehyde + NADPH + H+ (R00746, EC 1.1.1.2). Catalysed by alcohol dehydrogenase (NADP+): adh (JDM601_2777).
  Ethanol <=> Acetaldehyde. Ethanol + NAD+ <=> Acetaldehyde + NADH + H+ (R00754, EC 1.1.1.1). Catalysed by alcohol dehydrogenase: adhC (JDM601_2391); S-(hydroxymethyl)glutathione dehydrogenase / alcohol dehydrogenase: adhB (JDM601_0149), adhB (JDM601_3610); alcohol dehydrogenase, propanol-preferring: adhA (JDM601_1950).
  5-Phosphoribosylamine <=> 5-Phospho-alpha-D-ribose 1-diphosphate. 5-Phosphoribosylamine + Diphosphate + L-Glutamate <=> L-Glutamine + 5-Phospho-alpha-D-ribose 1-diphosphate + H2O (R01072, EC 2.4.2.14). Catalysed by amidophosphoribosyltransferase: purF (JDM601_3566).
  L-Leucine <=> 4-Methyl-2-oxopentanoate. L-Leucine + 2-Oxoglutarate <=> 4-Methyl-2-oxopentanoate + L-Glutamate (R01090, EC 2.6.1.42). Catalysed by branched-chain amino acid aminotransferase: ilvE.
  Butanoyl-CoA <=> Crotonoyl-CoA. Butanoyl-CoA + FAD <=> FADH2 + Crotonoyl-CoA (R01175, EC 1.3.3.6, 1.3.8.7). Catalysed by acyl-CoA oxidase: JDM601_1578; acyl-CoA dehydrogenase: fadE2_1 (JDM601_0253), fadE1_1 (JDM601_0703), fadE12_1 (JDM601_0735), JDM601_0739, fadE25_2 (JDM601_0870), fadE13 (JDM601_0929), fadE2_1 (JDM601_2515), fadE23 (JDM601_2850), fadE12_3 (JDM601_2856), fadE25_2 (JDM601_3210), JDM601_4264.
  alpha-D-Glucose <=> beta-D-Glucose (R01602, EC 5.1.3.3). Catalysed by aldose 1-epimerase: JDM601_0342.
  beta-D-Glucose <=> beta-D-Glucose 6-phosphate. ATP + beta-D-Glucose <=> ADP + beta-D-Glucose 6-phosphate (R01600, EC 2.7.1.2). Catalysed by glucokinase: JDM601_0673.
  beta-D-Glucose <=> beta-D-Glucose 6-phosphate. Polyphosphate + beta-D-Glucose <=> Polyphosphate + beta-D-Glucose 6-phosphate (R02187, EC 2.7.1.63). Catalysed by polyphosphate glucokinase: ppgK (JDM601_2443).
  Apo-[acyl-carrier protein] <=> Acyl-carrier protein. CoA + Apo-[acyl-carrier protein] <=> Adenosine 3',5'-bisphosphate + Acyl-carrier protein (R01625, EC 2.7.8.7). Catalysed by holo-[acyl-carrier protein] synthase: acpS (JDM601_1384); enterobactin synthetase component D / holo-[acyl-carrier protein] synthase: pptII.
  alpha-D-Glucose <=> alpha-D-Glucose 6-phosphate. ATP + alpha-D-Glucose <=> ADP + alpha-D-Glucose 6-phosphate (R01786, EC 2.7.1.2). Catalysed by glucokinase: JDM601_0673.
  (S)-3-Hydroxybutanoyl-CoA <=> Acetoacetyl-CoA. (S)-3-Hydroxybutanoyl-CoA + NAD+ <=> Acetoacetyl-CoA + NADH + H+ (R01975, EC 1.1.1.35). Catalysed by 3-hydroxyacyl-CoA dehydrogenase / enoyl-CoA hydratase / 3-hydroxybutyryl-CoA epimerase: fadB (JDM601_0785).
  alpha-D-Glucose <=> alpha-D-Glucose 6-phosphate. Polyphosphate + alpha-D-Glucose <=> Polyphosphate + alpha-D-Glucose 6-phosphate (R02189, EC 2.7.1.63). Catalysed by polyphosphate glucokinase: ppgK.
  N-Acetylornithine <=> N-Acetyl-L-glutamate 5-semialdehyde. N-Acetylornithine + 2-Oxoglutarate <=> N-Acetyl-L-glutamate 5-semialdehyde + L-Glutamate (R02283, EC 2.6.1.11). Catalysed by acetylornithine/N-succinyldiaminopimelate aminotransferase: argD (JDM601_1833).
  Long-chain acyl-CoA <=> Long-chain alcohol. Long-chain acyl-CoA + 2 NADPH + 2 H+ <=> Long-chain alcohol + 2 NADP+ + CoA (R10104, EC 1.2.1.84). Catalysed by alcohol-forming fatty acyl-CoA reductase: acrA1 (JDM601_3214).
  Long-chain alcohol <=> Wax ester. Long-chain acyl-CoA + Long-chain alcohol <=> CoA + Wax ester (R13459, EC 2.3.1.75). Catalysed by wax synthase / diacylglycerol O-acyltransferase: JDM601_0187, JDM601_0543, JDM601_1423, JDM601_2498, JDM601_2969, JDM601_2983, JDM601_3647, JDM601_4029.
  (S)-3-Hydroxybutanoyl-CoA <=> Crotonoyl-CoA. (S)-3-Hydroxybutanoyl-CoA <=> Crotonoyl-CoA + H2O (R03026, EC 4.2.1.17). Catalysed by enoyl-CoA hydratase: echA8 (JDM601_1016), echA8_5 (JDM601_1421), echA12 (JDM601_2243), echA17 (JDM601_2766); 3-hydroxyacyl-CoA dehydrogenase / enoyl-CoA hydratase / 3-hydroxybutyryl-CoA epimerase: fadB.
  (S)-2-Methylbutanoyl-CoA <=> 2-Methylbut-2-enoyl-CoA. (S)-2-Methylbutanoyl-CoA + Acceptor <=> 2-Methylbut-2-enoyl-CoA + Reduced acceptor (R03172, EC 1.3.8.5, 1.3.8.7). Catalysed by acyl-CoA dehydrogenase: fadE2_1, fadE1_1, fadE12_1, JDM601_0739, fadE25_2, fadE13, fadE23, fadE12_3, JDM601_4264; short-chain 2-methylacyl-CoA dehydrogenase: fadE19 (JDM601_1405).
  Links (S)-2-Methylbutanoyl-CoA and CoA. (S)-2-Methylbutanoyl-CoA + Enzyme N6-(dihydrolipoyl)lysine <=> CoA + [Dihydrolipoyllysine-residue (2-methylpropanoyl)transferase] S-(2-methylbutanoyl)dihydrolipoyllysine (R03174, EC 2.3.1.168). Catalysed by 2-oxoisovalerate dehydrogenase E2 component (dihydrolipoyl transacylase): pdhC (JDM601_1420).
  (S,S)-Butane-2,3-diol <=> (S)-Acetoin. (S,S)-Butane-2,3-diol + NAD+ <=> (S)-Acetoin + NADH + H+ (R03707, EC 1.1.1.76). Catalysed by meso-butanediol dehydrogenase / (S,S)-butanediol dehydrogenase / diacetyl reductase: fabG3.
  5-Phosphoribosylamine <=> 5'-Phosphoribosylglycinamide. ATP + 5-Phosphoribosylamine + Glycine <=> ADP + Orthophosphate + 5'-Phosphoribosylglycinamide (R04144, EC 6.3.4.13). Catalysed by phosphoribosylamine---glycine ligase: purD (JDM601_3594).
  5'-Phosphoribosylglycinamide <=> 5'-Phosphoribosyl-N-formylglycinamide. 10-Formyltetrahydrofolate + 5'-Phosphoribosylglycinamide <=> Tetrahydrofolate + 5'-Phosphoribosyl-N-formylglycinamide (R04325, EC 2.1.2.2). Catalysed by phosphoribosylglycinamide formyltransferase 1: purN (JDM601_0904).
  5'-Phosphoribosyl-N-formylglycinamide <=> 2-(Formamido)-N1-(5'-phosphoribosyl)acetamidine. ATP + 5'-Phosphoribosyl-N-formylglycinamide + L-Glutamine + H2O <=> ADP + Orthophosphate + 2-(Formamido)-N1-(5'-phosphoribosyl)acetamidine + L-Glutamate (R04463, EC 6.3.5.3). Catalysed by phosphoribosylformylglycinamidine synthase subunit PurS: JDM601_3574; phosphoribosylformylglycinamidine synthase subunit PurQ / glutaminase: purQ; phosphoribosylformylglycinamidine synthase subunit PurL: purL (JDM601_3569).
  2-(Formamido)-N1-(5'-phosphoribosyl)acetamidine <=> Aminoimidazole ribotide. ATP + 2-(Formamido)-N1-(5'-phosphoribosyl)acetamidine <=> ADP + Orthophosphate + Aminoimidazole ribotide (R04208, EC 6.3.3.1). Catalysed by phosphoribosylformylglycinamidine cyclo-ligase: purM (JDM601_3551).
  Aminoimidazole ribotide <=> 5-Carboxyamino-1-(5-phospho-D-ribosyl)imidazole. ATP + Aminoimidazole ribotide + HCO3- <=> ADP + Orthophosphate + 5-Carboxyamino-1-(5-phospho-D-ribosyl)imidazole (R07404, EC 6.3.4.18). Catalysed by 5-(carboxyamino)imidazole ribonucleotide synthase: purK (JDM601_3033).
  5-Carboxyamino-1-(5-phospho-D-ribosyl)imidazole <=> 1-(5-Phospho-D-ribosyl)-5-amino-4-imidazolecarboxylate (R07405, EC 5.4.99.18). Catalysed by 5-(carboxyamino)imidazole ribonucleotide mutase: purE (JDM601_3032).
  1-(5-Phospho-D-ribosyl)-5-amino-4-imidazolecarboxylate <=> 1-(5'-Phosphoribosyl)-5-amino-4-(N-succinocarboxamide)-imidazole. ATP + 1-(5-Phospho-D-ribosyl)-5-amino-4-imidazolecarboxylate + L-Aspartate <=> ADP + Orthophosphate + 1-(5'-Phosphoribosyl)-5-amino-4-(N-succinocarboxamide)-imidazole (R04591, EC 6.3.2.6). Catalysed by phosphoribosylaminoimidazole-succinocarboxamide synthase: purC (JDM601_3581).
  1-(5'-Phosphoribosyl)-5-amino-4-(N-succinocarboxamide)-imidazole <=> 1-(5'-Phosphoribosyl)-5-amino-4-imidazolecarboxamide. 1-(5'-Phosphoribosyl)-5-amino-4-(N-succinocarboxamide)-imidazole <=> Fumarate + 1-(5'-Phosphoribosyl)-5-amino-4-imidazolecarboxamide (R04559, EC 4.3.2.2). Catalysed by adenylosuccinate lyase: purB (JDM601_3587).
  1-(5'-Phosphoribosyl)-5-amino-4-imidazolecarboxamide <=> 1-(5'-Phosphoribosyl)-5-formamido-4-imidazolecarboxamide. 10-Formyltetrahydrofolate + 1-(5'-Phosphoribosyl)-5-amino-4-imidazolecarboxamide <=> Tetrahydrofolate + 1-(5'-Phosphoribosyl)-5-formamido-4-imidazolecarboxamide (R04560, EC 2.1.2.3). Catalysed by phosphoribosylaminoimidazolecarboxamide formyltransferase / IMP cyclohydrolase: purH.
  5'-Phosphoribosylglycinamide <=> 5'-Phosphoribosyl-N-formylglycinamide. Formate + ATP + 5'-Phosphoribosylglycinamide <=> ADP + Orthophosphate + 5'-Phosphoribosyl-N-formylglycinamide (R06974, EC 6.3.1.21). Catalysed by phosphoribosylglycinamide formyltransferase 2: purT (JDM601_0367).
  (2S,3S)-3-Hydroxy-2-methylbutanoyl-CoA <=> 2-Methylacetoacetyl-CoA. (2S,3S)-3-Hydroxy-2-methylbutanoyl-CoA + NAD+ <=> 2-Methylacetoacetyl-CoA + NADH + H+ (R04203, EC 1.1.1.35). Catalysed by 3-hydroxyacyl-CoA dehydrogenase / enoyl-CoA hydratase / 3-hydroxybutyryl-CoA epimerase: fadB.
  (2S,3S)-3-Hydroxy-2-methylbutanoyl-CoA <=> 2-Methylbut-2-enoyl-CoA. (2S,3S)-3-Hydroxy-2-methylbutanoyl-CoA <=> 2-Methylbut-2-enoyl-CoA + H2O (R04204, EC 4.2.1.17). Catalysed by enoyl-CoA hydratase: echA8, echA8_5, echA12, echA17; 3-hydroxyacyl-CoA dehydrogenase / enoyl-CoA hydratase / 3-hydroxybutyryl-CoA epimerase: fadB.
  2-Octaprenyl-6-methoxy-1,4-benzoquinone <=> 2-Octaprenyl-3-methyl-6-methoxy-1,4-benzoquinone. 2-Octaprenyl-6-methoxy-1,4-benzoquinone + S-Adenosyl-L-methionine <=> 2-Octaprenyl-3-methyl-6-methoxy-1,4-benzoquinone + S-Adenosyl-L-homocysteine (R04990). Catalysed by demethylmenaquinone methyltransferase / 2-methoxy-6-polyprenyl-1,4-benzoquinol methylase: ubiE.
  1,7-Dimethylxanthine <=> 5-Acetylamino-6-formylamino-3-methyluracil (R07940, EC 2.3.1.5). Catalysed by arylamine N-acetyltransferase: nat (JDM601_0190).
  meso-2,3-Butanediol <=> (R)-Acetoin. meso-2,3-Butanediol + NAD+ <=> (R)-Acetoin + NADH + H+ (R10505, EC 1.1.1.-). Catalysed by meso-butanediol dehydrogenase / (S,S)-butanediol dehydrogenase / diacetyl reductase: fabG3.
  Very-long-chain acyl-CoA <=> Very-long-chain alpha-carboxyacyl-CoA. ATP + Very-long-chain acyl-CoA + HCO3- <=> ADP + Orthophosphate + Very-long-chain alpha-carboxyacyl-CoA (R13256, EC 6.4.1.-). Catalysed by acetyl-CoA/propionyl-CoA/long-chain acyl-CoA carboxylase, biotin carboxylase, biotin carboxyl carrier protein: accA3; long-chain acyl-CoA carboxylase carboxyl transferase subunit: accD4_1 (JDM601_4116); propionyl-CoA/long-chain acyl-CoA carboxylase carboxyl transferase subunit: accD5; acyl-CoA carboxylase epsilon subunit: JDM601_3040.
  Bilirubin <=> Biliverdin. Bilirubin + Oxidised coenzyme F420-(gamma-Glu)n <=> Biliverdin + Reduced coenzyme F420-(gamma-Glu)n (R12481, EC 1.3.98.-). Catalysed by F420H(2)-dependent biliverdin reductase: JDM601_2111.
  Links Long-chain (3R)-3-hydroxyacyl-[acyl-carrier protein] and Long-chain trans-2-enoyl-[acyl-carrier protein]. Long-chain (3R)-3-hydroxyacyl-[acyl-carrier protein] <=> Long-chain trans-2-enoyl-[acyl-carrier protein] + H2O (R13260, EC 4.2.1.-). Catalysed by meromycolic acid (3R)-3-hydroxyacyl-[acyl-carrier protein] dehydratase HadA: JDM601_0658; meromycolic acid (3R)-3-hydroxyacyl-[acyl-carrier protein] dehydratase HadB: JDM601_0659; meromycolic acid (3R)-3-hydroxyacyl-[acyl-carrier protein] dehydratase HadAB: JDM601_4227.
  Links Very-long-chain (3R)-3-hydroxyacyl-[acyl-carrier protein] and Very-long-chain 3-oxoacyl-[acyl-carrier protein]. Very-long-chain (3R)-3-hydroxyacyl-[acyl-carrier protein] + NADP+ <=> Very-long-chain 3-oxoacyl-[acyl-carrier protein] + NADPH + H+ (R13263, EC 1.1.1.-). Catalysed by meromycolic acid 3-oxoacyl-[acyl-carrier protein] reductase: fabG1.
  Links Very-long-chain (3R)-3-hydroxyacyl-[acyl-carrier protein] and Very-long-chain trans-2-enoyl-[acyl-carrier protein]. Very-long-chain (3R)-3-hydroxyacyl-[acyl-carrier protein] <=> Very-long-chain trans-2-enoyl-[acyl-carrier protein] + H2O (R13264, EC 4.2.1.-). Catalysed by meromycolic acid (3R)-3-hydroxyacyl-[acyl-carrier protein] dehydratase HadA: JDM601_0658; meromycolic acid (3R)-3-hydroxyacyl-[acyl-carrier protein] dehydratase HadB: JDM601_0659; meromycolic acid (3R)-3-hydroxyacyl-[acyl-carrier protein] dehydratase HadAB: JDM601_4227.
  Links Very-long-chain acyl-[acyl-carrier protein] and Very-long-chain trans-2-enoyl-[acyl-carrier protein]. Very-long-chain acyl-[acyl-carrier protein] + NAD+ <=> Very-long-chain trans-2-enoyl-[acyl-carrier protein] + NADH + H+ (R13265, EC 1.3.1.118). Catalysed by meromycolic acid enoyl-[acyl-carrier protein] reductase: inhA.
  Meromycolic acid <=> Meromycoloyl-[acp Pks13]. ATP + Meromycolic acid + Acyl-carrier protein <=> AMP + Diphosphate + Meromycoloyl-[acp Pks13] (R13274, EC 6.2.1.-). Catalysed by fatty acyl-AMP ligase FadD32: JDM601_3262, fadD32 (JDM601_4118).
  Trehalose mycolic-beta-ketoester <=> Trehalose monomycolate. Trehalose monomycolate + NADP+ <=> Trehalose mycolic-beta-ketoester + NADPH + H+ (R13276). Catalysed by mycolic acid reductase: JDM601_1396.
  Trehalose monomycolate <=> Trehalose dimycolate + alpha,alpha-Trehalose. 2 Trehalose monomycolate <=> alpha,alpha-Trehalose + Trehalose dimycolate (R13277, EC 2.3.1.122). Catalysed by diacylglycerol O-acyltransferase / trehalose O-mycolyltransferase / mycolyltransferase Ag85: fbpB, fbpA, fbpC.
  Trehalose dimycolate <=> Mycolic acid. Trehalose dimycolate + H2O <=> Mycolic acid + Trehalose monomycolate (R13279). Catalysed by trehalose dimycolate hydrolase: cut3 (JDM601_3276).
  UDP-glucose <=> D-Glucose 1-phosphate. UTP + D-Glucose 1-phosphate <=> Diphosphate + UDP-glucose (R00289, EC 2.7.7.9). Catalysed by UTP--glucose-1-phosphate uridylyltransferase: galU (JDM601_0941).
  UDP-glucose <=> Amylose. UDP-glucose + Amylose <=> UDP + Amylose (R00292, EC 2.4.1.11). Catalysed by glycogen synthase: JDM601_2752.
  Sucrose <=> D-Fructose. Sucrose + H2O <=> D-Fructose + D-Glucose (R00801, EC 3.2.1.20). Catalysed by alpha-glucosidase: aglA (JDM601_1434).
  UDP-glucose <=> alpha,alpha'-Trehalose 6-phosphate. UDP-glucose + alpha-D-Glucose 6-phosphate <=> UDP + alpha,alpha'-Trehalose 6-phosphate (R02737, EC 2.4.1.15). Catalysed by trehalose 6-phosphate synthase: otsA (JDM601_3621).
  alpha,alpha'-Trehalose 6-phosphate <=> alpha,alpha-Trehalose. alpha,alpha'-Trehalose 6-phosphate + H2O <=> alpha,alpha-Trehalose + Orthophosphate (R02778, EC 3.1.3.12). Catalysed by trehalose 6-phosphate phosphatase: otsB2 (JDM601_3209).
  (S)-3-Methyl-2-oxopentanoic acid + Enzyme N6-(lipoyl)lysine <=> [Dihydrolipoyllysine-residue (2-methylpropanoyl)transferase] S-(2-methylbutanoyl)dihydrolipoyllysine + CO2 (R04225, EC 1.2.4.4). Catalysed by 2-oxoisovalerate dehydrogenase E1 component subunit alpha: pdhA (JDM601_1418); 2-oxoisovalerate dehydrogenase E1 component subunit beta: pdhB (JDM601_1419).
  Enzyme N6-(dihydrolipoyl)lysine + NAD+ <=> Enzyme N6-(lipoyl)lysine + NADH + H+ (R07618, EC 1.8.1.4). Catalysed by dihydrolipoyl dehydrogenase: lpd.
  Long-chain acyl-[acyl-carrier protein] + NAD+ <=> Long-chain trans-2-enoyl-[acyl-carrier protein] + NADH + H+ (R13261, EC 1.3.1.118). Catalysed by meromycolic acid enoyl-[acyl-carrier protein] reductase: inhA.

## Other genes on the map
  ppdK (JDM601_3758): pyruvate phosphate dikinase PpdK [K01006; EC 2.7.9.1]
  ppdK (JDM601_3815): pyruvate phosphate dikinase PpdK [K01006; EC 2.7.9.1]
  pks13 (JDM601_4117): polyketide synthase Pks13 [K12437]

The pathway described above: Biosynthesis of secondary metabolites - Mycolicibacter sinensis
KEGG pathway mjd01110

## Modules complete in this genome
  Valine/isoleucine biosynthesis, pyruvate => valine / 2-oxobutanoate => isoleucine (M00019)
  Cysteine biosynthesis, serine => cysteine (M00021)
  Histidine biosynthesis, PRPP => histidine (M00026)
  Glyoxylate cycle (M00012)
  Pantothenate biosynthesis, valine/L-aspartate => pantothenate (M00119)
  Threonine biosynthesis, aspartate => homoserine => threonine (M00018)
  Leucine biosynthesis, 2-oxoisovalerate => 2-oxoisocaproate (M00432)
  Siroheme biosynthesis, glutamyl-tRNA => siroheme (M00846)
  dTDP-L-Rha biosynthesis, Glc-1P => dTDP-L-Rha (M00793)
  Ergothioneine biosynthesis, bacteria, histidine => ergothioneine (M01062)
